sucrose degradation IV (sucrose phosphorylase) in Phycisphaera mikurensis
Subsystem of Phycisphaera-mikurensis (paromita98/RECONSTRUCTION-OF-GENOME-SCALE-METABOLIC-MODEL), a genome-scale metabolic model of Phycisphaera mikurensis. It holds 9 reactions and 2 genes.

1. alpha-D-Glucose 1-phosphate 1,6-phosphomutase (rxn00704_c0), EC 5.4.2.2, 2.7.5.1
   Glucose-1-phosphate <=> D-glucose-6-phosphate  (cytosol)
   Genes: NC_017080_1_632109_633446

2. D-glucose-6-phosphate aldose-ketose-isomerase (rxn00558_c0), EC 5.3.1.9
   D-glucose-6-phosphate <=> D-fructose-6-phosphate  (cytosol)
   Genes: NC_017080_1_3277846_3279411

3. beta-D-Glucose 6-phosphate ketol-isomerase (rxn02380_c0), EC 5.3.1.9
   beta-D-Glucose 6-phosphate <=> D-fructose-6-phosphate  (cytosol)
   Genes: NC_017080_1_3277846_3279411

4. alpha-D-Glucose 6-phosphate ketol-isomerase (rxn01977_c0), EC 5.3.1.9
   D-glucose-6-phosphate <=> beta-D-Glucose 6-phosphate  (cytosol)
   Genes: NC_017080_1_3277846_3279411

5. alpha-D-glucose 1,6-phosphomutase (rxn12204_c0), EC 5.4.2.2, 2.7.5.1
   Glucose-1-phosphate <=> beta-D-Glucose 6-phosphate  (cytosol)
   Genes: NC_017080_1_632109_633446

6. D-Ribose 1,5-phosphomutase (rxn00778_c0), EC 5.4.2.2, 2.7.5.1
   Ribose 1-phosphate <=> ribose-5-phosphate  (cytosol)
   Genes: NC_017080_1_632109_633446

7. alpha-D-Hexose 1-phosphate 1,6-phosphomutase (rxn02379_c0), EC 5.4.2.2, 2.7.5.1
   alpha-D-Hexose 1-phosphate <=> alpha-D-Hexose 6-phosphate  (cytosol)
   Genes: NC_017080_1_632109_633446

8. D-Ribose 1,5-phosphomutase (rxn15115_c0), EC 5.4.2.2, 2.7.5.1
   Ribose 1-phosphate <=> alpha-D-Ribose 5-phosphate  (cytosol)
   Genes: NC_017080_1_632109_633446

9. alpha-D-Glucose 6-phosphate ketol-isomerase (rxn15364_c0), EC 5.3.1.9
   6-O-phosphonato-alpha-D-glucopyranose <=> 6-O-phosphonato-beta-D-fructofuranose  (cytosol)
   Genes: NC_017080_1_3277846_3279411